Path2Models BMID000000140683: Starch and sucrose metabolism
Organism: Gordonia polyisoprenivorans (strain DSM 44266 / VH2)
26 reactions and 36 genes.
The model assigns no subsystems; reactions are grouped by the KEGG pathway of their KEGG reaction, so a group may be only a fragment of its pathway. Arrows are two-way because the pipeline did not curate directions.

reaction | equation | compartment | EC | gene rule | PMID
alpha-D-Glucose 6-phosphate ketol-isomerase | beta-D-fructofuranose 6-phosphate(2-) <-> alpha-D-glucose 6-phosphate(2-) | intracellular | 5.3.1.9 | pgi or MetaCyc_GJWY_3835_MONOMER | -
alpha-D-Glucose 1-phosphate 1,6-phosphomutase | alpha-D-glucose 6-phosphate(2-) <-> alpha-D-glucose 1-phosphate(2-) | intracellular | 5.4.2.10, 5.4.2.2, 5.4.2.5, 5.4.2.6, 5.4.2.8 | pgm or MetaCyc_GJWY_3243_MONOMER | -
UTP:alpha-D-glucose-1-phosphate uridylyltransferase | H(+) + diphosphate(3-) + UDP-D-glucose(2-) <-> H(+) + UTP (3-) + alpha-D-glucose 1-phosphate(2-) | intracellular | 2.7.7.9 | GPOL_RS06225 | -
CTP:alpha-D-glucose-1-phosphate cytidylyltransferase | H(+) + diphosphate(3-) + CDP-D-glucose(2-) <-> H(+) + CTP(3-) + alpha-D-glucose 1-phosphate(2-) | intracellular | 2.7.7.33 | GPOL_RS05700 or MetaCyc_GJWY_1144_MONOMER | -
ATP:alpha-D-glucose-1-phosphate adenylyltransferase | H(+) + ATP + alpha-D-glucose 1-phosphate(2-) <-> diphosphate(3-) + ADP-D-glucose | intracellular | 2.7.7.27 | glgC or MetaCyc_GJWY_3094_MONOMER | -
ADP-glucose:1,4-alpha-D-glucan 4-alpha-D-glucosyltransferase | linear maltodextrin + ADP <-> ADP-D-glucose + linear maltodextrin | intracellular | 2.4.1.21 | glgA | -
UDP-glucose:glycogen 4-alpha-D-glucosyltransferase | UDP + linear maltodextrin <-> UDP-D-glucose(2-) + linear maltodextrin | intracellular | 2.4.1.11 | GPOL_RS15325 | -
1,4-alpha-D-Glucan:1,4-alpha-D-glucan 6-alpha-D-(1,4-alpha-D-glucano)-transferase | linear maltodextrin <-> starch | intracellular | 2.4.1.18 | glgB or GPOL_RS15320 | -
1,4-alpha-D-Glucan:orthophosphate alpha-D-glucosyltransferase | linear maltodextrin + alpha-D-glucose 1-phosphate(2-) <-> starch + phosphate | intracellular | 2.4.1.1 | glgP | -
R09995 | alpha,alpha-trehalose <-> starch | intracellular | - | glgX or treY or treZ | -
1,4-alpha-D-Glucan:1,4-alpha-D-glucan 4-alpha-D-glycosyltransferase | maltose <-> D-glucopyranose + linear maltodextrin | intracellular | 2.4.1.25 | malQ or GPOL_RS09620 | -
alpha-maltose 1-phosphate:(1->4)-alpha-D-glucan 4-alpha-D-maltosyltransferase | linear maltodextrin + phosphate <-> alpha-maltose 1-phosphate + linear maltodextrin | intracellular | 2.4.99.16 | GPOL_RS09245 | -
UDP-glucose:NAD+ 6-oxidoreductase | H2O + UDP-D-glucose(2-) + 2 NAD(+) <-> 3 H(+) + 2 NADH(2-) + UDP-alpha-D-glucuronate(3-) | intracellular | 1.1.1.22 | GPOL_RS05575 or GPOL_RS23275 or MetaCyc_GJWY_1112_MONOMER or MetaCyc_GJWY_4627_MONOMER | -
UDP-glucose:glycogen 4-alpha-D-glucosyltransferase | UDP + Cellulose <-> UDP-D-glucose(2-) + Cellulose | intracellular | 2.4.1.12 | GPOL_RS05525 | -
1,4-beta-D-Glucan glucohydrolase | H2O + Cellulose <-> beta-D-glucose + Cellulose | intracellular | 3.2.1.21 | GPOL_RS14640 or GPOL_RS20220 | -
cellobiose glucohydrolase | H2O + cellobiose <-> 2 beta-D-glucose | intracellular | 3.2.1.21 | GPOL_RS14640 or GPOL_RS20220 | -
UDPglucose:D-glucose-6-phosphate 1-alpha-D-glucosyltransferase | H(+) + UDP + alpha,alpha-trehalose 6-phosphate(2-) <-> alpha-D-glucose 6-phosphate(2-) + UDP-D-glucose(2-) | intracellular | 2.4.1.15 | GPOL_RS04905 or MetaCyc_GJWY_979_MONOMER | -
ATP:alpha-D-glucose 6-phosphotransferase | H(+) + alpha-D-glucose 6-phosphate(2-) + ADP <-> ATP + alpha-D-glucose | intracellular | 2.7.1.1, 2.7.1.2 | GPOL_RS14050 or ppgK | -
sucrose alpha-glucohydrolase | sucrose + H2O <-> beta-D-fructofuranose + alpha-D-glucose | intracellular | 3.2.1.20, 3.2.1.21, 3.2.1.22, 3.2.1.26, 3.2.1.48 | GPOL_RS09620 | -
D-Glucoside glucohydrolase | H2O + D-glucoside <-> a primary alcohol + alpha-D-glucose | intracellular | 3.2.1.21 | GPOL_RS14640 or GPOL_RS20220 | -
maltose glucohydrolase | maltose + H2O <-> 2 alpha-D-glucose | intracellular | 3.2.1.20 | GPOL_RS09620 or malQ | -
alpha-D-Glucose 6-phosphate phosphohydrolase | H2O + alpha-D-glucose 6-phosphate(2-) <-> phosphate + alpha-D-glucose | intracellular | 3.1.3.9 | ppgK or GPOL_RS14050 | -
ATP:D-fructose 6-phosphotransferase | H(+) + ADP + beta-D-fructofuranose 6-phosphate(2-) <-> beta-D-fructofuranose + ATP | intracellular | 2.7.1.1, 2.7.1.4 | GPOL_RS19670 or MetaCyc_GJWY_3916_MONOMER | -
sucrose:phosphate alpha-D-glucosyltransferase | sucrose + phosphate <-> beta-D-fructofuranose + alpha-D-glucose 1-phosphate(2-) | intracellular | 2.4.1.7 | gtfA or MetaCyc_GJWY_121_MONOMER | -
Trehalose-6-phosphate phosphohydrolase | H2O + alpha,alpha-trehalose 6-phosphate(2-) <-> alpha,alpha-trehalose + phosphate | intracellular | 3.1.3.12 | MetaCyc_GJWY_978_MONOMER | -
beta-D-Glucose 1-phosphate 1,6-phosphomutase | beta-D-glucose 1-phosphate(2-) <-> beta-D-glucose 6-phosphate(2-) | intracellular | 5.4.2.6 | - | -

Genes: pgi, MetaCyc_GJWY_3835_MONOMER, pgm, MetaCyc_GJWY_3243_MONOMER, GPOL_RS14050, ppgK, GPOL_RS06225, GPOL_RS05575, GPOL_RS23275, MetaCyc_GJWY_1112_MONOMER, MetaCyc_GJWY_4627_MONOMER, GPOL_RS19670, MetaCyc_GJWY_3916_MONOMER, GPOL_RS14640, GPOL_RS20220, GPOL_RS09620, GPOL_RS05525, GPOL_RS05700, MetaCyc_GJWY_1144_MONOMER, GPOL_RS04905, MetaCyc_GJWY_979_MONOMER, GPOL_RS15325, glgC, MetaCyc_GJWY_3094_MONOMER, glgB, GPOL_RS15320, malQ, glgP, glgA, gtfA, MetaCyc_GJWY_121_MONOMER, GPOL_RS09245, glgX, treY, treZ, MetaCyc_GJWY_978_MONOMER